Lactobacillus casei T71499 (Tjmoutinho/Lactobacillus): genome-scale metabolic model of Lacticaseibacillus casei T71499
File 1051658.3.xml in the GitHub repository Tjmoutinho/Lactobacillus.

The model has 1119 reactions, 1160 metabolites and 617 genes. Metabolites by compartment: cytosol 1053, extracellular 107.
The model file names no subsystems; reactions are grouped by the subsystem or pathway that their identifiers have in BiGG, VMH, KEGG or MetaCyc, so a group may be only a fragment of its pathway.

Subsystems (reactions, genes):
- Reactions with no subsystem: 299, 221
- Transport: 114, 118
- Exchange and demand reactions: 108, 0
- Purine metabolism: 52, 40
- Pyrimidine metabolism: 44, 37
- Glycolysis / Gluconeogenesis: 23, 36
- Glycine, serine and threonine metabolism: 21, 25
- Pentose phosphate pathway: 18, 25
- Galactose metabolism: 16, 20
- Histidine metabolism: 15, 16
- Porphyrin and chlorophyll metabolism: 14, 3
- Valine, leucine and isoleucine degradation: 13, 5
- Alanine, aspartate and glutamate metabolism: 13, 14
- Amino sugar and nucleotide sugar metabolism: 13, 15
- Fatty acid biosynthesis: 12, 5
- Cysteine and methionine metabolism: 11, 15
- Starch and sucrose metabolism: 11, 12
- Pantothenate and CoA biosynthesis: 11, 7
- Arginine and proline metabolism: 11, 9
- One carbon pool by folate: 11, 8
- Pyruvate metabolism: 11, 20
- Pentose and glucuronate interconversions: 10, 13
- Glycerophospholipid metabolism: 10, 9
- Nicotinate and nicotinamide metabolism: 10, 9
- Terpenoid backbone biosynthesis: 9, 10
- Lysine biosynthesis: 8, 6
- Vitamin B6 metabolism: 8, 6
- Fructose and mannose metabolism: 8, 12
- Peptidoglycan biosynthesis: 7, 5
- Thiamine metabolism: 7, 8
- Phenylalanine, tyrosine and tryptophan biosynthesis: 7, 9
- Glyoxylate and dicarboxylate metabolism: 7, 11
- Naphthalene degradation: 7, 4
- Ubiquinone and other terpenoid-quinone biosynthesis: 7, 6
- Primary bile acid biosynthesis: 6, 3
- Fatty acid elongation: 6, 1
- Inositol phosphate metabolism: 6, 6
- Anthocyanin biosynthesis: 6, 1
- Propanoate metabolism: 6, 10
- Glutathione metabolism: 5, 6
- Sphingolipid metabolism: 4, 4
- Methane metabolism: 4, 8
- Atrazine degradation: 4, 2
- Retinol metabolism: 4, 4
- Streptomycin biosynthesis: 4, 4
- Folate biosynthesis: 4, 2
- Citrate cycle (TCA cycle): 3, 2
- beta-Alanine metabolism: 3, 4
- Glycerolipid metabolism: 3, 6
- Taurine and hypotaurine metabolism: 3, 4
- Geraniol degradation: 3, 1
- Riboflavin metabolism: 3, 2
- Carbon fixation in photosynthetic organisms: 3, 5
- Chloroalkane and chloroalkene degradation: 3, 4
- Drug metabolism - cytochrome P450: 3, 3
- Butanoate metabolism: 3, 3
- Tryptophan metabolism: 3, 2
- D-Glutamine and D-glutamate metabolism: 3, 3
- Limonene and pinene degradation: 2, 1
- glycerol-3-phosphate to cytochrome bo oxidase electron transfer: 2, 1
- Phenylalanine metabolism: 2, 5
- Fatty Acid Degradation: 2, 4
- Steroid biosynthesis: 2, 1
- Arachidonic acid metabolism: 2, 1
- Ether lipid metabolism: 2, 1
- Ascorbate and aldarate metabolism: 2, 2
- Polycyclic aromatic hydrocarbon degradation: 2, 1
- Lysine degradation: 2, 1
- D-Alanine metabolism: 2, 2
- Carotenoid biosynthesis: 2, 2
- Glycosphingolipid biosynthesis - ganglio series: 2, 2
- Benzoate degradation: 2, 2
- long-chain fatty acid activation: 2, 1
- Drug metabolism - other enzymes: 2, 2
- Tyrosine metabolism: 2, 5
- superpathway of chorismate metabolism: 2, 0
- Biosynthesis of siderophore group nonribosomal peptides: 1, 1
- S-adenosyl-L-methionine cycle I: 1, 1
- superpathway of purines degradation in plants: 1, 1
- superpathway of (Kdo)2-lipid A biosynthesis: 1, 1
- (aminomethyl)phosphonate degradation: 1, 2
- Phosphonate and phosphinate metabolism: 1, 1
- 2-deoxy-D-glucose 6-phosphate degradation: 1, 1
- pyruvate fermentation to opines: 1, 1
- fructan biosynthesis: 1, 2
- glycerol degradation I: 1, 2
- citrate lyase activation: 1, 1
- Clavulanic acid biosynthesis: 1, 1
- Synthesis and degradation of ketone bodies: 1, 1
- Lipoic acid metabolism: 1, 1
- succinoglycan biosynthesis: 1, 2
- Selenocompound metabolism: 1, 2
- superoxide radicals degradation: 1, 1
- Flavone and flavonol biosynthesis: 1, 1
- rubber biosynthesis: 1, 1
- Nitrogen metabolism: 1, 1
- sophoraflavanone G biosynthesis: 1, 1
- glycerol degradation V: 1, 3
- heterolactic fermentation: 1, 2
- ATP biosynthesis: 1, 5
- Lipopolysaccharide biosynthesis: 1, 1
- superpathway of methylglyoxal degradation: 1, 2
- dibenzothiophene desulfurization: 1, 1
- lactose degradation II: 1, 1
- Cyanoamino acid metabolism: 1, 1
- ophiobolin F biosynthesis: 1, 3
- Metabolism of xenobiotics by cytochrome P450: 1, 3
- vicianin bioactivation: 1, 1
- L-lysine biosynthesis V: 1, 1
- superpathway of cytosolic glycolysis (plants), pyruvate dehydrogenase and TCA cycle: 1, 1
- C5-Branched dibasic acid metabolism: 1, 1
- sedoheptulose bisphosphate bypass: 1, 2
- Polyketide sugar unit biosynthesis: 1, 1
- pentose phosphate pathway (oxidative branch) I: 1, 1
- 2'-deoxymugineic acid phytosiderophore biosynthesis: 1, 1
- superpathway of pentose and pentitol degradation: 1, 1
- poly(ribitol phosphate) wall teichoic acid biosynthesis I (B. subtilis): 1, 0
- enterobacterial common antigen biosynthesis: 1, 0

Biomass reaction GramPositiveBiomass auto biomass: 41.2914 ATP + 0.00793966 NAD + 0.00793966 NADP + 0.00793966 CoA + 0.00793966 FAD + 0.00793966 Pyridoxal phosphate + 0.00793966 S-Adenosyl-L-methionine + 0.261005 L-Glutamate + 0.00793966 Heme + 0.00793966 Mn2+ + 0.409331 Glycine + 0.00793966 Zn2+ + 0.267561 L-Alanine + 0.0424026 GTP + 0.323695 L-Lysine + 0.148326 L-Aspartate + 0.00793966 GSH + 0.00793966 Sulfate + 0.193398 L-Arginine + 0.0261242 CTP + 0.261005 L-Glutamine + 0.216753 L-Serine + 0.00793966 TPP + 0.00793966 Cu2+ + 0.113498 L-Methionine + 0.0282247 UTP + 0.00793966 Ca2+ + 0.0544956 L-Tryptophan + 0.176189 L-Phenylalanine + 41.257 H+ + 0.11104 L-Tyrosine + 0.056954 L-Cysteine + 0.00793966 Tetrahydrofolate + 0.00793966 Cl- + 0.34746 L-Leucine + 0.0144504 dATP + 0.00793966 Putrescine + 0.0819482 L-Histidine + 0.161028 L-Proline + 0.148326 L-Asparagine + 0.00793966 Co2+ + 0.307716 L-Valine + 0.186842 L-Threonine + 0.00793966 Calomide + 0.00793966 10-Formyltetrahydrofolate + 0.00793966 K+ + 0.00793966 Riboflavin + 0.0124241 dGTP + 0.00793966 Mg + 0.00793966 Spermidine + 0.270429 L-Isoleucine + 0.00793966 5-Methyltetrahydrofolate + 0.0124241 dCTP + 0.0144504 TTP + 0.00793966 Siroheme + 0.00180606 Bactoprenyl diphosphate + 0.00793966 Fe2+ + 0.00793966 fe3 + 0.00180606 tcam + 0.00793966 ACP + 0.00793966 2-Demethylmenaquinone 8 + 0.00793966 Menaquinone 8 + 0.00858713 phosphatidylethanolamine dioctadecanoyl + 0.00858713 Phosphatidylglycerol dioctadecanoyl + 0.00793966 Ubiquinone-8 + 0.00180606 Peptidoglycan polymer (n subunits) + 0.00180606 glycerol teichoic acid (n=45), linked, unsubstituted + 0.00180606 glycerol teichoic acid (n=45), linked, D-ala substituted + 0.00180606 glycerol teichoic acid (n=45), linked, glucose substituted + 0.00858713 Diisoheptadecanoylphosphatidylethanolamine + 0.00858713 Dianteisoheptadecanoylphosphatidylethanolamine + 0.00858713 Diisoheptadecanoylphosphatidylglycerol + 0.00858713 Dianteisoheptadecanoylphosphatidylglycerol + 0.00180606 Stearoyllipoteichoic acid (n=24), linked, unsubstituted + 0.00180606 Isoheptadecanoyllipoteichoic acid (n=24), linked, unsubstituted + 0.00180606 Anteisoheptadecanoyllipoteichoic acid (n=24), linked, unsubstituted + 0.00180606 Stearoyllipoteichoic acid (n=24), linked, glucose substituted + 0.00180606 Isoheptadecanoyllipoteichoic acid (n=24), linked, glucose substituted + 0.00180606 Anteisoheptadecanoyllipoteichoic acid (n=24), linked, glucose substituted + 0.00180606 Stearoyllipoteichoic acid (n=24), linked, N-acetyl-D-glucosamine + 0.00180606 Isoheptadecanoyllipoteichoic acid (n=24), linked, N-acetyl-D-glucosamine + 0.00180606 Anteisoheptadecanoyllipoteichoic acid (n=24), linked, N-acetyl-D-glucosamine + 0.00180606 Stearoyllipoteichoic acid (n=24), linked, D-alanine substituted + 0.00180606 Isoheptadecanoyllipoteichoic acid (n=24), linked, D-alanine substituted + 0.00180606 Anteisoheptadecanoyllipoteichoic acid (n=24), linked, D-alanine substituted + 0.00858713 Stearoylcardiolipin (B. subtilis) + 0.00858713 Isoheptadecanoylcardiolipin (B. subtilis) + 0.00858713 Anteisoheptadecanoylcardiolipin (B. subtilis) + Protein biosynthesis + DNA replication + RNA transcription => 45.354 H2O + 41.257 ADP + 41.2491 Phosphate + 0.184895 PPi + 0.00793966 Dimethylbenzimidazole + 0.00793966 Cobinamide + Biomass + 0.00793966 apo-ACP + 0.00722423 Peptidoglycan polymer (n-1 subunits)